Benzoate degradation in an organism or community that the file does not name
Subsystem of model_w_kdg_ex (C-CoMP-STC/GEM-mit1002), a genome-scale metabolic model of an organism or community that the file does not name. It holds 10 reactions and 10 genes.
The model file names no subsystems; reactions are grouped by the subsystem or pathway that their identifiers have in BiGG, VMH, KEGG or MetaCyc, so a group may be only a fragment of its pathway.

reaction | equation | compartment | EC | gene rule | PMID
rxn02144_c0: 4-Carboxymethylbut-3-en-4-olide enol-lactonohydrolase | H2O + 3-oxoadipate-enol-lactone -> H+ + 3-Oxoadipate | cytosol | 3.1.1.24 | G_WP_049588396.1 [WP_049588396.1] or G_WP_049585600.1 [WP_049585600.1] or rutD [WP_197047984.1] | -
rxn02143_c0: Succinyl-CoA:3-oxoadipate CoA-transferase | Succinyl-CoA + 3-Oxoadipate <-> Succinate + 3-Oxoadipyl-CoA | cytosol | 2.8.3.6 | atoD [WP_049586255.1] and atoA [WP_049586254.1] | -
rxn02169_c0: Glutaconyl-1-CoA carboxy-lyase | H+ + Glutaconyl-1-CoA -> CO2 + Crotonyl-CoA | cytosol | 7.2.4.5, 4.1.1.70 | accD6 [WP_049586521.1] | -
rxn03897_c0: benzoate 1,2-dioxygenase | NADH + O2 + H+ + Benzoate -> NAD + cis-1,2-dihydroxybenzoate | cytosol | 1.14.12.10 | nahAa [WP_049588594.1] | -
rxn00584_c0: (1R,6S)-1,6-dihydroxycyclohexa-2,4-diene-1-carboxylate:NAD+ oxidoreductase (decarboxylating) | NAD + cis-1,2-dihydroxybenzoate -> NADH + CO2 + Catechol | cytosol | 1.3.1.25 | kduD [WP_049588500.1] | -
rxn00587_c0: Catechol:oxygen 2,3-oxidoreductase(decyclizing) | O2 + Catechol -> H+ + 2-Hydroxymuconic semialdehyde | cytosol | 1.13.11.2 | G_WP_049588592.1 [WP_049588592.1] | -
rxn01896_c0: 2-hydroxymuconate-semialdehyde formylhydrolase | Formate + H+ + Oxopent-4-enoate <-> H2O + 2-Hydroxymuconic semialdehyde | cytosol | 3.7.1.9 | mhpC [WP_049588590.1] | -
rxn01993_c0: 2-Hydroxymuconate semialdehyde:NAD+ 6-oxidoreductase | H2O + NAD + 2-Hydroxymuconic semialdehyde <-> 2-Hydroxymuconate + NADH + 2 H+ | cytosol | 1.2.1.32 | - | -
rxn02788_c0: 4-oxalocrotonate tautomerase | 2-Hydroxymuconate <-> 4-Oxalocrotonate | cytosol | 5.3.2.6 | - | -
rxn01894_c0: 4-Oxalocrotonate carboxy-lyase | H+ + 4-Oxalocrotonate -> CO2 + Oxopent-4-enoate | cytosol | 4.1.1.77 | - | -

Genes: G_WP_049588592.1, atoD, atoA, mhpC, G_WP_049588396.1, G_WP_049585600.1, rutD, kduD, accD6, nahAa